AGORA2 Ureaplasma parvum serovar 6 str ATCC 27818: Vitamin B2 metabolism
Organism: Ureaplasma parvum serovar 6 str ATCC 27818
3 reactions and 2 genes.

1. GTP diphosphokinase (GTPDPK), EC 2.7.6.5
   ATP + GTP => AMP + Guanosine 3-diphosphate 5-triphosphate + H+  (cytosol)
   Genes: UPA6_RS02430
   MetaNetX MNXR69192

2. Riboflavin Kinase (RBFK), EC 2.7.1.26
   ATP + Riboflavin => ADP + FMN + H+  (cytosol)
   Genes: 519851.4.402_19_17.peg
   KEGG R00549; MetaNetX MNXR103429

3. FMN Adenylyltransferase (FMNAT), EC 2.7.7.2
   ATP + FMN + H+ => FAD + Diphosphate  (cytosol)
   Genes: 519851.4.402_19_17.peg
   Rhea 17240; KEGG R00161; MetaNetX MNXR95501